trehalose degradation I (low osmolarity) in an organism or community that the file does not name
Subsystem of filtered-Reactions.tbl (DriesClose/Validation-PaRMMoSaHN), a genome-scale metabolic model of an organism or community that the file does not name. It holds 5 reactions and 3 genes.

reaction | equation | compartment | EC | gene rule | PMID
alpha,alpha-Trehalose-6-phosphate phosphoglucohydrolase | H2O + Trehalose 6-phosphate → D-Glucose + D-glucose-6-phosphate | cytosol | 3.2.1.93 | KDHFCO_03915 or KDHFCO_03930 | -
ATP:D-glucose 6-phosphotransferase | D-Glucose + ATP → H+ + ADP + D-glucose-6-phosphate | cytosol | 2.7.1.1, 2.7.1.2 | KDHFCO_11945 | -
R06113 | H2O + Trehalose 6-phosphate → beta-D-Glucose + beta-D-Glucose 6-phosphate | cytosol | 3.2.1.93 | KDHFCO_03915 or KDHFCO_03930 | -
ATP:beta-D-glucose 6-phosphotransferase | beta-D-Glucose + ATP → H+ + ADP + beta-D-Glucose 6-phosphate | cytosol | 2.7.1.1, 2.7.1.2 | KDHFCO_11945 | -
ATP:alpha-D-glucose 6-phosphotransferase | ATP + ALPHA-D-GLUCOSE → H+ + ADP + 6-O-phosphonato-alpha-D-glucopyranose | cytosol | 2.7.1.1, 2.7.1.2 | KDHFCO_11945 | -